One subsystem of Path2Models BMID000000142421, a genome-scale metabolic model of Enterobacter aerogenes EA1509E: 29 reactions and 38 genes.
The model assigns no subsystems; reactions are grouped by the KEGG pathway of their KEGG reaction, so a group may be only a fragment of its pathway. Arrows are two-way because the pipeline did not curate directions.

- D-fructofuranose 1,6-bisphosphate(4-) <=> D-glyceraldehyde 3-phosphate + glycerone phosphate in the intracellular. D-fructose-1,6-bisphosphate D-glyceraldehyde-3-phosphate-lyase (glycerone-phosphate-forming) (EC 4.1.2.13), encoded by ST548_p3668 or ST548_p4368 or ST548_p4369 or ST548_p7913.
- pyruvate + D-glyceraldehyde 3-phosphate <=> 2-dehydro-3-deoxy-6-phosphonato-D-gluconate(3-) in the intracellular. 2-dehydro-3-deoxy-D-gluconate-6-phosphate D-glyceraldehyde-3-phosphate-lyase (EC 4.1.2.-, 4.1.2.14), encoded by ST548_p7616.
- H(+) + 2-dehydro-3-deoxy-6-phosphonato-D-gluconate(3-) + ADP <=> ATP + 2-dehydro-3-deoxy-D-gluconate in the intracellular. ATP:2-dehydro-3-deoxy-D-gluconate 6-phosphotransferase (EC 2.7.1.45), encoded by ST548_p4238 or ST548_p4266.
- H2O + 2-dehydro-3-deoxy-6-phosphonato-D-gluconate(3-) <=> 6-phosphonatooxy-D-gluconate in the intracellular. 6-Phospho-D-gluconate hydro-lyase(2-dehydro-3-deoxy-6-phospho-D-gluconate-forming) (EC 4.2.1.12), encoded by ST548_p7617.
- CO(2) + D-ribulose 5-phosphate(2-) + NADPH <=> 6-phosphonatooxy-D-gluconate + NADP(+) in the intracellular. 6-phospho-D-gluconate:NADP+ 2-oxidoreductase (decarboxylating) (EC 1.1.1.-, 1.1.1.44), encoded by ST548_p7878.
- H2O + 6-O-phosphono-D-glucono-1,5-lactone <=> H(+) + 6-phosphonatooxy-D-gluconate in the intracellular. 6-Phospho-D-glucono-1,5-lactone lactonohydrolase (EC 3.1.1.31), encoded by ST548_p5956.
- H(+) + 6-phosphonatooxy-D-gluconate + ADP <=> ATP + D-gluconate in the intracellular. ATP:D-Gluconate 6-phosphotransferase (EC 2.7.1.12), encoded by ST548_p4143.
- H(+) + D-gluconate + FAD <=> H(+) + FADH2 + 2-dehydro-D-gluconate in the intracellular. D-Gluconate:(acceptor) 2-oxidoreductase (EC 1.1.99.3), encoded by ST548_p6661 or ST548_p6662 or ST548_p4268.
- H(+) + 2-dehydro-D-gluconate + NADPH <=> D-gluconate + NADP(+) in the intracellular. D-gluconate:NADP+ 2-oxidoreductase (EC 1.1.1.215), encoded by ST548_p4268 or ST548_p6661 or ST548_p6662.
- H(+) + 6-O-phosphono-D-glucono-1,5-lactone + NADPH <=> NADP(+) + beta-D-glucose 6-phosphate(2-) in the intracellular. D-glucose-6-phosphate:NADP+ 1-oxidoreductase (EC 1.1.1.49), encoded by ST548_p7618.
- alpha-D-glucose 6-phosphate(2-) <=> beta-D-glucose 6-phosphate(2-) in the intracellular. alpha-D-Glucose 6-phosphate ketol-isomerase (EC 5.1.3.15, 5.3.1.9), encoded by ST548_p4731 or ST548_p7469.
- D-glyceraldehyde 3-phosphate + acetaldehyde <=> 2-deoxy-D-ribofuranose 5-phosphate(2-) in the intracellular. 2-deoxy-D-ribose-5-phosphate acetaldehyde-lyase (D-glyceraldehyde-3-phosphate-forming) (EC 4.1.2.4), encoded by ST548_p5183.
- H(+) + 2-deoxy-D-ribofuranose 5-phosphate(2-) + ADP <=> ATP + Deoxyribose in the intracellular. R02750 (EC 2.7.1.15), encoded by ST548_p4505.
- 2-deoxy-alpha-D-ribose 1-phosphate(2-) <=> 2-deoxy-D-ribofuranose 5-phosphate(2-) in the intracellular. 2-deoxy-D-ribose 1-phosphate 1,5-phosphomutase (EC 5.4.2.7), encoded by ST548_p5185.
- sedoheptulose 7-phosphate(2-) + D-glyceraldehyde 3-phosphate <=> D-xylulose 5-phosphate(2-) + D-ribose 5-phosphate in the intracellular. Sedoheptulose-7-phosphate:D-glyceraldehyde-3-phosphate glycolaldehyde transferase (EC 2.2.1.1), encoded by ST548_p5805 or ST548_p5806 or ST548_p6445 or ST548_p8238.
- H(+) + AMP + 5-phosphoribosyl diphosphate <=> ATP + D-ribose 5-phosphate in the intracellular. ATP:D-ribose-5-phosphate diphosphotransferase (EC 2.7.6.1), encoded by ST548_p6489.
- alpha-D-ribose 1-phosphate(2-) <=> D-ribose 5-phosphate in the intracellular. D-Ribose 1,5-phosphomutase (EC 5.4.2.2, 5.4.2.7), encoded by ST548_p5185 or ST548_p5900.
- H(+) + ADP + D-ribose 5-phosphate <=> ATP + beta-D-ribose in the intracellular. ATP:D-ribose 5-phosphotransferase (EC 2.7.1.15), encoded by ST548_p4505.
- D-ribulose 5-phosphate(2-) <=> D-ribose 5-phosphate in the intracellular. D-ribose-5-phosphate aldose-ketose-isomerase (EC 5.3.1.20, 5.3.1.6), encoded by ST548_p3657 or ST548_p6443.
- D-xylulose 5-phosphate(2-) <=> D-ribulose 5-phosphate(2-) in the intracellular. D-Ribulose-5-phosphate 3-epimerase (EC 5.1.3.1), encoded by ST548_p4091.
- D-xylulose 5-phosphate(2-) + D-erythrose 4-phosphate(2-) <=> D-glyceraldehyde 3-phosphate + beta-D-fructofuranose 6-phosphate(2-) in the intracellular. D-Fructose 6-phosphate:D-glyceraldehyde-3-phosphate glycolaldehyde transferase (EC 2.2.1.1), encoded by ST548_p5805 or ST548_p5806 or ST548_p6445 or ST548_p8238.
- D-erythrose 4-phosphate(2-) + beta-D-fructofuranose 6-phosphate(2-) <=> sedoheptulose 7-phosphate(2-) + D-glyceraldehyde 3-phosphate in the intracellular. sedoheptulose-7-phosphate:D-glyceraldehyde-3-phosphate glyceronetransferase (EC 2.2.1.2), encoded by ST548_p5210 or ST548_p6444 or ST548_p8237.
- H(+) + D-fructofuranose 1,6-bisphosphate(4-) + ADP <=> ATP + beta-D-fructofuranose 6-phosphate(2-) in the intracellular. ATP:D-fructose-6-phosphate 1-phosphotransferase (EC 2.7.1.11), encoded by ST548_p4561 or ST548_p6556 or ST548_p4349 or ST548_p4935.
- H2O + D-fructofuranose 1,6-bisphosphate(4-) <=> beta-D-fructofuranose 6-phosphate(2-) + phosphate in the intracellular. D-Fructose-1,6-bisphosphate 1-phosphohydrolase (EC 3.1.3.11), encoded by ST548_p4349 or ST548_p4935 or ST548_p4561 or ST548_p6556.
- beta-D-fructofuranose 6-phosphate(2-) <=> alpha-D-glucose 6-phosphate(2-) in the intracellular. alpha-D-Glucose 6-phosphate ketol-isomerase (EC 5.3.1.9), encoded by ST548_p4731.
- H(+) + AMP + D-fructofuranose 1,6-bisphosphate(4-) <=> ADP + beta-D-fructofuranose 6-phosphate(2-) in the intracellular. ADP:D-fructose-6-phosphate 1-phosphotransferase (EC 2.7.1.146), encoded by ST548_p4349 or ST548_p4561 or ST548_p4935 or ST548_p6556.
- 5-phosphoribosyl diphosphate + ADP <=> ATP + alpha-D-ribose 1,5-bisphosphate in the intracellular. ATP:ribose-1,5-bisphosphate phosphotransferase (EC 2.7.4.23), encoded by ST548_p4809.
- D-glucono-1,5-lactone + Ubiquinol <=> D-glucopyranose + Ubiquinone in the intracellular. D-glucose:ubiquinone oxidoreductase (EC 1.1.5.2), encoded by ST548_p5365.
- AH2 + D-glucono-1,5-lactone <=> D-glucopyranose + an oxidized electron acceptor in the intracellular. D-glucose:acceptor 1-oxidoreductase (EC 1.1.99.10, 1.1.99.35), encoded by ST548_p5365.

Genes: ST548_p3668, ST548_p4368, ST548_p4369, ST548_p7913, ST548_p4561, ST548_p6556, ST548_p4349, ST548_p4935, ST548_p4731, ST548_p7469, ST548_p4809, ST548_p7616, ST548_p4505, ST548_p5185, ST548_p5183, ST548_p6489, ST548_p5900, ST548_p5805, ST548_p5806, ST548_p6445, ST548_p8238, ST548_p3657, ST548_p6443, ST548_p4091, ST548_p7878, ST548_p5956, ST548_p7618, ST548_p4238, ST548_p4266, ST548_p7617, ST548_p4143, ST548_p5365, ST548_p6661, ST548_p6662, ST548_p4268, ST548_p5210, ST548_p6444, ST548_p8237

Subsystem: Pentose phosphate pathway